One subsystem of Oleispira_sp_MAG_04_testmultiplegenomes (TheMEMOLab/SalmonMicrobialGenomeAtlas_SMGA), a genome-scale metabolic model of an organism or community that the file does not name: 6 reactions and 7 genes.

1. N-acetylglutamate synthase, EC 2.3.1.1
   Acetyl-CoA + L-glutamate => N-acetyl-L-glutamate(2-) + Coenzyme A + proton  (cytosol)
   Genes: (Oleispira_sp._MAG_04__testmultiplegenomes.RAST.CDS.2815 or Oleispira_sp._MAG_04__testmultiplegenomes.RAST.CDS.2119) or Oleispira_sp._MAG_04__testmultiplegenomes.RAST.CDS.1016

2. Acetylornithine deacetylase, reversible
   N(2)-acetyl-L-ornithine + Water <=> Acetate + Ornithine  (cytosol)
   Genes: Oleispira_sp._MAG_04__testmultiplegenomes.RAST.CDS.2120

3. ornithine carbamoyltransferase, EC 2.1.3.3
   Carbamoyl phosphate + Ornithine <=> L-citrulline + proton + hydrogenphosphate  (cytosol)
   Genes: Oleispira_sp._MAG_04__testmultiplegenomes.RAST.CDS.1665

4. N-acetyl-g-glutamyl-phosphate reductase, EC 1.2.1.38
   2-acetamido-5-oxopentanoate + Nicotinamide adenine dinucleotide phosphate + hydrogenphosphate <=> N-acetyl-L-gamma-glutamyl phosphate(3-) + proton + Nicotinamide adenine dinucleotide phosphate - reduced  (cytosol)
   Genes: Oleispira_sp._MAG_04__testmultiplegenomes.RAST.CDS.1488

5. L-Glutamate 5-Semialdehyde Dehydratase (Spontaneous)
   L-Glutamate 5-semialdehyde => 1-Pyrroline-5-carboxylate + Water + proton  (cytosol)

6. Spermidine Synthase, EC 2.5.1.16
   S-Adenosylmethioninamine + Putrescine => 5-Methylthioadenosine + proton + Spermidine  (cytosol)
   Genes: Oleispira_sp._MAG_04__testmultiplegenomes.RAST.CDS.3760

Genes: Oleispira_sp._MAG_04__testmultiplegenomes.RAST.CDS.2815, Oleispira_sp._MAG_04__testmultiplegenomes.RAST.CDS.2119, Oleispira_sp._MAG_04__testmultiplegenomes.RAST.CDS.1016, Oleispira_sp._MAG_04__testmultiplegenomes.RAST.CDS.2120, Oleispira_sp._MAG_04__testmultiplegenomes.RAST.CDS.1488, Oleispira_sp._MAG_04__testmultiplegenomes.RAST.CDS.1665, Oleispira_sp._MAG_04__testmultiplegenomes.RAST.CDS.3760

Subsystem: Urea cycle